A KEGG organism pathway
Organism: Corynebacterium pseudotuberculosis 3/99-5 (Prokaryotes > Bacteria > Actinomycetota > Corynebacterium)
Genes are placed on KEGG's reference pathway by orthology. The organism may not use every step.

Interactions and regulation (reference wiring, genes placed by orthology)
* ptsI activates ptsH by phosphorylation.
* ptsH activates ptsG, the complex of ulaA + sgaA and manP by phosphorylation.
* ptsG is linked to Arbutin 6-phosphate/Salicin 6-phosphate (relation type not given).
* manP activates D-Mannose 6-phosphate by phosphorylation.
* The complex of ulaA + sgaA is linked to L-Ascorbate 6-phosphate (relation type not given).
* ptsH activates ptsF by phosphorylation.
* fruK is linked to beta-D-Fructose 1,6-bisphosphate (relation type not given).
* Arbutin/Salicin is linked to ptsG (relation type not given).
* D-Mannose activates manP by phosphorylation.
* Ascorbate is linked to the complex of ulaA + sgaA (relation type not given).

Genes
* ptsI (Cp3995_1261): Phosphoenolpyruvate-protein phosphotransferase [K08483; EC 2.7.3.9]
* ptsH (Cp3995_1266): Phosphocarrier protein HPr [K02784]
* ptsG (Cp3995_0948): Phosphotransferase system II Component [K02757; EC 2.7.1.-]
* manP (Cp3995_1357): PTS system mannose-specific EIIBCA component [K25814; EC 2.7.1.191]
* sgaA (Cp3995_0084): PTS system, IIA component [K02821; EC 2.7.1.194]
* ulaA (Cp3995_0085): Ascorbate-specific permease IIC component ulaA [K03475]
* ptsF (Cp3995_1264): PTS system fructose-specific EIIABC component [K02770; EC 2.7.1.202]
* fruK (Cp3995_1263): 1-phosphofructokinase [K00882; EC 2.7.1.56]

This pathway is Phosphotransferase system (PTS) - Corynebacterium pseudotuberculosis 3/99-5.
KEGG pathway cpl02060
Class: Environmental Information Processing > Membrane transport
